One subsystem of KBase model GCF_001652465.1, a genome-scale metabolic model of Microbacterium aurantiacum: 3 reactions and 2 genes.
The model file names no subsystems; reactions are grouped by the subsystem or pathway that their identifiers have in BiGG, VMH, KEGG or MetaCyc, so a group may be only a fragment of its pathway.

- O2 + L-Gulonolactone -> H2O2 + L-xylo-Hexulonolactone in the cytosol. L-gulono-1,4-lactone:oxygen 2-oxidoreductase (EC 1.1.3.8), encoded by A8L33_RS12520.
- L-Ascorbate + H+ <-> L-xylo-Hexulonolactone in the cytosol. rxn00449 (EC 1.1.3.8), encoded by A8L33_RS12520.
- H+ + 5-Dehydro-4-deoxy-D-glucarate -> H2O + CO2 + 2,5-Dioxopentanoate in the cytosol. 5-Dehydro-4-deoxy-D-glucarate hydro-lyase (decarboxylating) (EC 4.2.1.41), encoded by A8L33_RS01710.

Genes: A8L33_RS12520, A8L33_RS01710

Subsystem: Ascorbate and aldarate metabolism